Gut microbiome atlas model msp_0242: genome-scale metabolic model of Anaerotignum lactatifermentans (metagenomic species pangenome msp_0242)
An automatically built model of a metagenomic species pangenome from the Human Gut Microbiome Atlas. It has no gene rules.

The model has 1649 reactions, 1616 metabolites and 0 genes. Metabolites by compartment: cytosol 1468, boundary 147, extracellularC 1.
The model file names no subsystems; reactions are grouped by the subsystem or pathway that their identifiers have in BiGG, VMH, KEGG or MetaCyc, so a group may be only a fragment of its pathway.

Subsystems (reactions, genes):
- Reactions with no subsystem: 492, 0
- Transport: 158, 0
- Exchange and demand reactions: 138, 0
- Purine metabolism: 68, 0
- Pyrimidine metabolism: 52, 0
- Fatty acid biosynthesis: 39, 0
- Cysteine and methionine metabolism: 24, 0
- Arginine and proline metabolism: 24, 0
- Porphyrin and chlorophyll metabolism: 23, 0
- Glycolysis / Gluconeogenesis: 21, 0
- Glycine, serine and threonine metabolism: 21, 0
- Alanine, aspartate and glutamate metabolism: 18, 0
- Galactose metabolism: 18, 0
- Aminoacyl-tRNA biosynthesis: 18, 0
- Amino sugar and nucleotide sugar metabolism: 17, 0
- Nicotinate and nicotinamide metabolism: 17, 0
- Pentose phosphate pathway: 17, 0
- One carbon pool by folate: 15, 0
- Terpenoid backbone biosynthesis: 15, 0
- Starch and sucrose metabolism: 14, 0
- Lysine biosynthesis: 14, 0
- Phenylalanine, tyrosine and tryptophan biosynthesis: 14, 0
- Valine, leucine and isoleucine degradation: 14, 0
- Pantothenate and CoA biosynthesis: 13, 0
- Valine, leucine and isoleucine biosynthesis: 13, 0
- Drug metabolism - other enzymes: 13, 0
- Pyruvate metabolism: 12, 0
- Phenylalanine metabolism: 12, 0
- Glycerolipid metabolism: 12, 0
- Butanoate metabolism: 12, 0
- Pentose and glucuronate interconversions: 11, 0
- Thiamine metabolism: 11, 0
- Propanoate metabolism: 11, 0
- Riboflavin metabolism: 10, 0
- Folate biosynthesis: 10, 0
- Glycerophospholipid metabolism: 10, 0
- Histidine metabolism: 10, 0
- Glyoxylate and dicarboxylate metabolism: 9, 0
- Citrate cycle (TCA cycle): 8, 0
- Peptidoglycan biosynthesis: 8, 0
- Methane metabolism: 7, 0
- Streptomycin biosynthesis: 7, 0
- Tryptophan metabolism: 7, 0
- Fatty acid elongation: 7, 0
- Vitamin B6 metabolism: 6, 0
- Fructose and mannose metabolism: 6, 0
- Ascorbate and aldarate metabolism: 6, 0
- Nitrogen metabolism: 5, 0
- Fatty Acid Degradation: 5, 0
- Sulfur metabolism: 5, 0
- Ubiquinone and other terpenoid-quinone biosynthesis: 5, 0
- Sphingolipid metabolism: 5, 0
- Cyanoamino acid metabolism: 5, 0
- Primary bile acid biosynthesis: 5, 0
- Aminobenzoate degradation: 5, 0
- Chloroalkane and chloroalkene degradation: 5, 0
- Lysine degradation: 4, 0
- beta-Alanine metabolism: 4, 0
- Biotin metabolism: 4, 0
- Tyrosine metabolism: 4, 0
- Selenocompound metabolism: 4, 0
- Taurine and hypotaurine metabolism: 3, 0
- D-Glutamine and D-glutamate metabolism: 3, 0
- D-Alanine metabolism: 3, 0
- Phosphonate and phosphinate metabolism: 3, 0
- Inositol phosphate metabolism: 3, 0
- Benzoate degradation: 3, 0
- Styrene degradation: 3, 0
- Limonene and pinene degradation: 3, 0
- alpha-Linolenic acid metabolism: 3, 0
- Nitrotoluene degradation: 3, 0
- Synthesis and degradation of ketone bodies: 2, 0
- Glutathione metabolism: 2, 0
- Carbon fixation in photosynthetic organisms: 2, 0
- L-idonate degradation: 2, 0
- enterobacterial common antigen biosynthesis: 2, 0
- Phenylpropanoid biosynthesis: 2, 0
- Naphthalene degradation: 2, 0
- glycine betaine biosynthesis IV (from glycine): 2, 0
- Lipoic acid metabolism: 2, 0
- superpathway of fatty acid biosynthesis II (plant): 2, 0
- Retinol metabolism: 2, 0
- (aminomethyl)phosphonate degradation: 1, 0
- nylon-6 oligomer degradation: 1, 0
- pyruvate fermentation to acetate and lactate I: 1, 0
- glucose and glucose-1-phosphate degradation: 1, 0
- superpathway of chorismate metabolism: 1, 0
- S-methyl-5-thio-alpha-D-ribose 1-phosphate degradation II: 1, 0
- beta-alanine biosynthesis II: 1, 0
- superpathway of (Kdo)2-lipid A biosynthesis: 1, 0
- succinoglycan biosynthesis: 1, 0
- 4-hydroxyphenylacetate degradation: 1, 0
- sedoheptulose bisphosphate bypass: 1, 0
- L-lysine biosynthesis I: 1, 0
- C5-Branched dibasic acid metabolism: 1, 0
- Polyketide sugar unit biosynthesis: 1, 0
- superpathway of seleno-compound metabolism: 1, 0
- D-Arginine and D-ornithine metabolism: 1, 0
- lactose degradation II: 1, 0
- Chlorocyclohexane and chlorobenzene degradation: 1, 0
- poly(ribitol phosphate) wall teichoic acid biosynthesis I (B. subtilis): 1, 0
- acetyl-CoA fermentation to butanoate II: 1, 0
- unsaturated, even numbered fatty acid beta-oxidation: 1, 0
- Isoflavonoid biosynthesis: 1, 0
- Biosynthesis of ansamycins: 1, 0
- Biosynthesis of vancomycin group antibiotics: 1, 0
- Metabolism of xenobiotics by cytochrome P450: 1, 0
- oxalate degradation II: 1, 0
- L-tyrosine degradation IV (to 4-methylphenol): 1, 0
- superpathway of L-arginine and L-ornithine degradation: 1, 0
- long-chain fatty acid activation: 1, 0
- N-Glycan biosynthesis: 1, 0
- S-adenosyl-L-methionine cycle I: 1, 0
- Ether lipid metabolism: 1, 0
- Glycosphingolipid biosynthesis - ganglio series: 1, 0
- Lipopolysaccharide biosynthesis: 1, 0
- Penicillin and cephalosporin biosynthesis: 1, 0
- UREA CYCLE: 1, 0
- vancomycin resistance I: 1, 0
- Biosynthesis of unsaturated fatty acids: 1, 0
- Geraniol degradation: 1, 0
- heptadecane biosynthesis: 1, 0
- 9-decynoate biosynthesis: 1, 0
- superpathway of cytosolic glycolysis (plants), pyruvate dehydrogenase and TCA cycle: 1, 0
- superpathway of branched chain amino acid biosynthesis: 1, 0
- spermine and spermidine degradation I: 1, 0
- superpathway of phospholipid biosynthesis I (bacteria): 1, 0
- Flavone and flavonol biosynthesis: 1, 0
- sulfide oxidation III (persulfide dioxygenase): 1, 0
- ketogluconate metabolism: 1, 0
- ATP biosynthesis: 1, 0
- L-leucine degradation I: 1, 0

Biomass reaction Biomass_Bacteria: 54.613 H2O + 59.98 ATP + 0.001787 NAD + 4.5e-05 NADH + 0.000335 NADPH + 0.000112 NADP + 0.000168 CoA + 0.01128 NH3 + 0.000223 FAD + 0.000223 Pyridoxal phosphate + 0.000223 S-Adenosyl-L-methionine + 0.000279 Acetyl-CoA + 0.2557 L-Glutamate + 0.000223 Heme + 0.003008 Mn2+ + 0.5953 Glycine + 0.003008 Zn2+ + 0.4991 L-Alanine + 0.2091 GTP + 0.3334 L-Lysine + 0.2342 L-Aspartate + 0.000223 GSH + 0.00376 Sulfate + 0.2874 L-Arginine + 0.1298 CTP + 0.2557 L-Glutamine + 0.2097 L-Serine + 0.000223 TPP + 0.003008 Cu2+ + 0.1493 L-Methionine + 0.1401 UTP + 0.004512 Ca2+ + 0.05523 L-Tryptophan + 0.18 L-Phenylalanine + 0.134 L-Tyrosine + 3.1e-05 Malonyl-CoA + 9.8e-05 Succinyl-CoA + 0.08899 L-Cysteine + 0.000223 Tetrahydrofolate + 0.004512 Cl- + 0.4378 L-Leucine + 0.02481 dATP + 0.03327 Putrescine + 0.0921 L-Histidine + 0.000223 5-10-Methylenetetrahydrofolate + 0.2148 L-Proline + 0.2342 L-Asparagine + 0.003008 Co2+ + 0.4119 L-Valine + 0.2465 L-Threonine + 0.000223 10-Formyltetrahydrofolate + 0.000223 Chorismate + 0.000223 Riboflavin + 0.02561 dGTP + 0.007519 Mg + 0.006744 Spermidine + 0.2823 L-Isoleucine + 0.000223 5-Methyltetrahydrofolate + 0.02561 dCTP + 0.02481 TTP + 0.000223 Siroheme + 5.5e-05 Bactoprenyl diphosphate + 0.006767 Fe2+ + 0.006767 fe3 + 0.001345 two linked disacharide tripeptide murein units (uncrosslinked, middle of chain) + 0.000605 two disacharide linked murein units, tripeptide crosslinked tetrapeptide (A2pm->D-ala) (middle of chain) + 0.005381 two linked disacharide tetrapeptide murein units (uncrosslinked, middle of chain) + 0.005448 two disacharide linked murein units, tetrapeptide corsslinked tetrapeptide (A2pm->D-ala) (middle of chain) + 0.000673 three disacharide linked murein units (tetrapeptide crosslinked tetrapeptide (A2pm->D-ala) & tetrapeptide corsslinked tetrapeptide (A2pm->D-ala)) (middle of chain) => 59.81 ADP + 58.8062 Phosphate + 0.7498 PPi + 59.81 H+ + Biomass